A KEGG organism pathway
Organism: Stenotrophomonas maltophilia R551-3 (Prokaryotes > Bacteria > other Gammaproteobacteria > Stenotrophomonas)
Derived from the reference map by orthology, which does not show that the pathway is active here.

## Reaction sequence 1
Step 1: Acetyl-CoA + Oxaloacetate <=> Citrate. Citrate + CoA <=> Acetyl-CoA + H2O + Oxaloacetate (R00351, EC 2.3.3.1, 2.3.3.5). Catalysed by citrate synthase: Smal_3253; 2-methylcitrate synthase: Smal_3029.
Step 2: Citrate <=> cis-Aconitate. Citrate <=> cis-Aconitate + H2O (R01325, EC 4.2.1.3). Catalysed by aconitate hydratase 2 / 2-methylisocitrate dehydratase: Smal_1839; aconitate hydratase A / 2-methylisocitrate dehydratase: Smal_1836.
Step 3: cis-Aconitate <=> Isocitrate. Isocitrate <=> cis-Aconitate + H2O (R01900, EC 4.2.1.3). Catalysed by aconitate hydratase 2 / 2-methylisocitrate dehydratase: Smal_1839; aconitate hydratase A / 2-methylisocitrate dehydratase: Smal_1836.
Step 4: Isocitrate => Glyoxylate. Isocitrate <=> Succinate + Glyoxylate (R00479, EC 4.1.3.1). Catalysed by isocitrate/methylisocitrate lyase: Smal_0189.
Step 5: Acetyl-CoA + Glyoxylate <=> (S)-Malate. (S)-Malate + CoA <=> Acetyl-CoA + H2O + Glyoxylate (R00472, EC 2.3.3.9). Catalysed by malate synthase: Smal_0188.
Step 6: (S)-Malate <=> Oxaloacetate. (S)-Malate + NAD+ <=> Oxaloacetate + NADH + H+ (R00342, EC 1.1.1.37). Catalysed by malate dehydrogenase: Smal_0790.

## Further reactions
- Acetyl-CoA => Acetoacetyl-CoA. 2 Acetyl-CoA <=> CoA + Acetoacetyl-CoA (R00238, EC 2.3.1.9). Catalysed by acetyl-CoA C-acetyltransferase: Smal_0128, Smal_2955.
- Acetoacetyl-CoA => (R)-3-Hydroxybutanoyl-CoA. (R)-3-Hydroxybutanoyl-CoA + NADP+ <=> Acetoacetyl-CoA + NADPH + H+ (R01977, EC 1.1.1.36). Catalysed by acetoacetyl-CoA reductase: Smal_2750, Smal_3362.
- 2-Phosphoglycolate => Glycolate. 2-Phosphoglycolate + H2O <=> Glycolate + Orthophosphate (R01334, EC 3.1.3.18). Catalysed by phosphoglycolate phosphatase: Smal_0460, Smal_3215.
- Hydrogen peroxide => Oxygen. 2 Hydrogen peroxide <=> Oxygen + 2 H2O (R00009, EC 1.11.1.6). Catalysed by catalase: Smal_0260, Smal_1165.
- Glycine => L-Serine. 5,10-Methylenetetrahydrofolate + Glycine + H2O <=> Tetrahydrofolate + L-Serine (R00945, EC 2.1.2.1). Catalysed by glycine hydroxymethyltransferase: Smal_0573.
- Hydroxypyruvate => D-Glycerate. D-Glycerate + NAD+ <=> Hydroxypyruvate + NADH + H+ (R01388, EC 1.1.1.81). Catalysed by glyoxylate/hydroxypyruvate/2-ketogluconate reductase: Smal_2855.
- Hydroxypyruvate => D-Glycerate. D-Glycerate + NADP+ <=> Hydroxypyruvate + NADPH + H+ (R01392, EC 1.1.1.79, 1.1.1.81). Catalysed by glyoxylate/hydroxypyruvate/2-ketogluconate reductase: Smal_2855.
- D-Glycerate => 3-Phospho-D-glycerate. ATP + D-Glycerate <=> ADP + 3-Phospho-D-glycerate (R01514, EC 2.7.1.31). Catalysed by D-glycerate 3-kinase: Smal_3034.
- Glycine => Ammonia. Glycine + Tetrahydrofolate + NAD+ <=> 5,10-Methylenetetrahydrofolate + Ammonia + CO2 + NADH + H+ (R01221, EC 1.4.1.27). Catalysed by glycine cleavage system P protein (glycine dehydrogenase): Smal_3000; dihydrolipoyl dehydrogenase: Smal_2632, Smal_3520; glycine cleavage system T protein (aminomethyltransferase): Smal_3073; glycine cleavage system H protein: Smal_3072.
- Formate <=> CO2. Formate + NAD+ <=> H+ + CO2 + NADH (R00519, EC 1.17.1.9). Catalysed by formate dehydrogenase major subunit: Smal_3261; formate dehydrogenase iron-sulfur subunit: Smal_3262; formate dehydrogenase subunit gamma: Smal_3263.
- Glycolate <=> Glyoxylate. Glycolate + NADP+ <=> Glyoxylate + NADPH + H+ (R00465, EC 1.1.1.79). Catalysed by glyoxylate/hydroxypyruvate/2-ketogluconate reductase: Smal_2855.
- L-Glutamate => L-Glutamine. ATP + L-Glutamate + Ammonia <=> ADP + Orthophosphate + L-Glutamine (R00253, EC 6.3.1.2). Catalysed by glutamine synthetase: Smal_0109, Smal_1340.
- Hydroxypyruvate <=> 2-Hydroxy-3-oxopropanoate (R01394, EC 5.3.1.22). Catalysed by hydroxypyruvate isomerase: Smal_1041.
- Acetate => Acetyl-CoA. ATP + Acetate + CoA <=> AMP + Diphosphate + Acetyl-CoA (R00235, EC 6.2.1.1). Catalysed by acetyl-CoA synthetase: Smal_3974.
- 4-Hydroxy-2-oxoglutarate <=> Pyruvate + Glyoxylate (R00470, EC 4.1.3.42). Catalysed by 2-dehydro-3-deoxyphosphogluconate aldolase / (4S)-4-hydroxy-2-oxoglutarate aldolase: Smal_0029, Smal_1527.
- N-Formylderivatives => Formate. N-Formyl-L-glutamate + H2O <=> Formate + L-Glutamate (R00525, EC 3.5.1.68). Catalysed by N-formylglutamate deformylase: Smal_2551.
- N-Formylderivatives => Formate. 10-Formyltetrahydrofolate + H2O <=> Formate + Tetrahydrofolate (R00944, EC 3.5.1.10). Catalysed by formyltetrahydrofolate deformylase: Smal_0213.

## Compounds on the reference map, across all species
Oxygen; CO2; Ammonia; Pyruvate; Acetyl-CoA; L-Glutamate; 2-Oxoglutarate; Hydrogen peroxide; Acetate; Oxaloacetate; Glycine; Succinate; Glyoxylate; L-Aspartate; Formate; L-Glutamine; L-Serine; Succinyl-CoA; Propanoyl-CoA; Glycerone phosphate; Butanoyl-CoA; (S)-Malate; Citrate; Glycolate; Hydroxypyruvate; 3-Phospho-D-glycerate; Oxalate; D-Glycerate; Glycolaldehyde; Isocitrate; Oxalyl-CoA; Acetoacetyl-CoA; cis-Aconitate; meso-Tartaric acid; 2-Phospho-D-glycerate; (S)-Methylmalonyl-CoA; Formyl-CoA; Crotonoyl-CoA; Pentanoyl-CoA; (R,R)-Tartaric acid; Dihydroxyfumarate; 2-Phosphoglycolate; 4-Hydroxy-2-oxoglutarate; 2-Hydroxy-3-oxopropanoate; D-Ribulose 1,5-bisphosphate; (R)-Methylmalonyl-CoA; Ethylene glycol; Mesaconate; 3-Ethylmalate; 3-Oxalomalate; 3-Propylmalate; Formyl phosphate; 2-Hydroxy-3-oxoadipate; 2-Hydroxy-3-oxosuccinate; trans-2,3-Epoxysuccinate; (R)-3-Hydroxybutanoyl-CoA; L-threo-3-Methylaspartate; L-Malyl-CoA; Iminoaspartate; L-erythro-3-Methylmalyl-CoA; 2-Methylfumaryl-CoA; N-Formylderivatives; (2S)-Ethylmalonyl-CoA; (2S)-Methylsuccinyl-CoA; D-erythro-3-Hydroxyaspartate; (2R)-Ethylmalonyl-CoA; D-Ribulose 1-phosphate

This pathway is Glyoxylate and dicarboxylate metabolism - Stenotrophomonas maltophilia R551-3.
KEGG pathway smt00630
Class: Metabolism > Carbohydrate metabolism

## Modules complete in this genome
- Glyoxylate cycle (M00012)
- Glycine cleavage system (M00621)

## Related pathways
- Glycolysis / Gluconeogenesis; Citrate cycle (TCA cycle); Pentose phosphate pathway; Ascorbate and aldarate metabolism; Fatty acid degradation; Purine metabolism; Alanine, aspartate and glutamate metabolism; Glycine, serine and threonine metabolism; Cysteine and methionine metabolism; Pyruvate metabolism; Carbon fixation by Calvin cycle; Vitamin B6 metabolism; Nitrogen metabolism
